blankName (saracardoso/Metabolic_Models): Retinol metabolism
Organism: Homo sapiens
63 reactions and 99 genes.

reaction | equation | compartment | EC | gene rule | PMID
MAR06632 | NADP+ + retinol => H+ + NADPH + retinal | endoplasmic reticulum | 1.1.1.300 | RDH11 or DHRS9 or RDH8 or RDH10 or RDH12 or DHRS3 | - Closed in the default model.
MAR06647 | H2O + NAD+ + retinal => 2 H+ + NADH + retinoate | endoplasmic reticulum | 1.2.1.36 | ALDH1A2 or ALDH1A1 | - Closed in the default model.
MAR06658 | H+ + NADPH + O2 + retinoate => 18-hydroxy-all-trans-retinoate + H2O + NADP+ | endoplasmic reticulum | 1.14.14.1 | CYP3A43 or CYP2D6 or CYP3A5 or CYP2C18 or CYP2E1 or CYP2J2 or CYP19A1 or CYP1B1 or CYP2C9 or CYP2C8 or CYP1A1 or CYP1A2 or CYP4B1 or CYP2U1 or CYP3A4 or CYP3A7 or CYP2C19 or CYP2S1 or CYP4F11 or CYP4Z1 or CYP4F12 or CYP4X1 or CYP4F8 or CYP2B6 or CYP2F1 or CYP2A13 or CYP2A7 or CYP2A6 | 12091498, 10823918
MAR06660 | 9-cis-retinoate <=> retinoate | endoplasmic reticulum | - | - | 9647871
MAR06701 | H+ + NADPH + O2 + retinoate => 4-hydroxy-all-trans-retinoate + H2O + NADP+ | endoplasmic reticulum | 1.14.-.- | CYP26A1 | -
MAR06703 | 4-hydroxy-all-trans-retinoate + H+ + NADPH + O2 => 4-oxo-all-trans-retinoate + 2 H2O + NADP+ | endoplasmic reticulum | 1.14.-.- | CYP26B1 | -
MAR08713 | retinoate + UDP-glucuronate => retinoyl-glucuronide + UDP | endoplasmic reticulum | 2.4.1.17 | UGT1A1 or UGT1A8 or UGT1A10 | -
MAR06649 | H+ + NADPH + O2 + retinal => 4-OH-retinal + H2O + NADP+ | endoplasmic reticulum | 1.14.14.1 | CYP1A2 | 9647871
MAR06650 | retinal => 9-cis-retinal | endoplasmic reticulum | - | RBP2 or RBP1 | 9647871
MAR06652 | 9-cis-retinal + H2O + NAD+ <=> 9-cis-retinoate + 2 H+ + NADH | endoplasmic reticulum | 1.2.1.36 | ALDH1A2 or ALDH1A1 | 11007799, 11279029, 10559215
MAR06665 | 9-cis-retinoate + NADPH + O2 => 4-oxo-9-cis-retinoate + H+ + H2O + NADP+ | endoplasmic reticulum | 1.14.-.- | CYP26B1 | 12091498, 10823918
MAR06669 | 4-oxo-9-cis-retinoate + UDP-glucuronate => 4-oxo-9-cis-retinoyl-beta-glucuronide + UDP | endoplasmic reticulum | 2.4.1.17 | UGT2B10 or UGT2A3 or UGT2B28 or UGT3A1 or UGT2B4 or UGT1A6 or UGT3A2 or UGT2B7 or UGT2A1 or UGT2B15 or UGT2B17 or UGT2B11 or UGT1A5 or UGT1A9 or UGT1A1 or UGT1A8 or UGT1A10 or UGT1A3 or UGT1A7 or UGT1A4 | 8295481
MAR06654 | 9-cis-retinal + H+ + NADPH + O2 => 4-OH-9-cis-retinal + H2O + NADP+ | endoplasmic reticulum | 1.14.14.1 | CYP1A2 | 9647871
MAR06656 | 4-OH-9-cis-retinal + H+ + NADPH + O2 => 4-oxo-9-cis-retinal + 2 H2O + NADP+ | endoplasmic reticulum | 1.14.14.1 | CYP1A2 | -
MAR06673 | 13-cis-retinal <=> retinal | endoplasmic reticulum | - | - | 9647871
MAR06633 | NAD+ + retinol => H+ + NADH + retinal | endoplasmic reticulum | 1.1.1.1, 1.1.1.105 | HSD17B6 or RDH5 or ADHFE1 or SDR16C5 or ADH6 or ADH1A or ADH7 or ADH1B or ADH5 or ADH4 or ADH1C | -
MAR06636 | H2O + retinyl-ester => H+ + retinol + fatty acid pool | cytosol | 3.1.1.1, 3.1.1.3 | PNPLA4 or LIPE or PNPLA3 or LIPG or AADAC or DAGLA or RBP4 or CES5A or DAGLB or LIPC or CEL or CES3 or CES2 or PNLIP or PNPLA2 or LIPF or PNLIPRP1 or CES1 or PNLIPRP3 or PNLIPRP2 | - Closed in the default model.
MAR06630 | NADP+ + retinol => H+ + NADPH + retinal | cytosol | 1.1.1.300 | RDH11 or DHRS9 or RDH8 or RDH10 or RDH12 or DHRS3 | - Closed in the default model.
MAR06646 | H2O + NAD+ + retinal => 2 H+ + NADH + retinoate | cytosol | 1.2.1.36 | ALDH1A2 or ALDH1A1 | - Closed in the default model.
MAR06657 | H+ + NADPH + O2 + retinoate => 18-hydroxy-all-trans-retinoate + H2O + NADP+ | cytosol | 1.14.14.1 | CYP3A43 or CYP2D6 or CYP3A5 or CYP2C18 or CYP2E1 or CYP2J2 or CYP19A1 or CYP1B1 or CYP2C9 or CYP2C8 or CYP1A1 or CYP1A2 or CYP4B1 or CYP2U1 or CYP3A4 or CYP3A7 or CYP2C19 or CYP2S1 or CYP4F11 or CYP4Z1 or CYP4F12 or CYP4X1 or CYP4F8 or CYP2B6 or CYP2F1 or CYP2A13 or CYP2A7 or CYP2A6 | 12091498, 10823918
MAR06700 | H+ + NADPH + O2 + retinoate => 4-hydroxy-all-trans-retinoate + H2O + NADP+ | cytosol | 1.14.-.- | CYP26A1 | -
MAR06702 | 4-hydroxy-all-trans-retinoate + H+ + NADPH + O2 => 4-oxo-all-trans-retinoate + 2 H2O + NADP+ | cytosol | 1.14.-.- | CYP26B1 | -
MAR08698 | 2 H+ + NADPH + retinoate => H2O + NADP+ + retinal | cytosol | - | - | - Closed in the default model.
MAR06648 | H+ + NADPH + O2 + retinal => 4-OH-retinal + H2O + NADP+ | cytosol | 1.14.14.1 | CYP1A2 | 9647871
MAR06651 | retinal => 11-cis-retinal | cytosol | - | RBP2 or RBP1 | - Closed in the default model.
MAR06638 | 11-cis-retinal + H+ + NADH => 11-cis-retinol + NAD+ | cytosol | 1.1.1.105 | HSD17B6 or RDH5 or RDH16 or RLBP1 or DHRS4 or SDR16C5 or DHRS4L2 or RBP3 | - Closed in the default model.
MAR08711 | 11-cis-retinol <=> retinol | cytosol | - | - | -
MAR06631 | NAD+ + retinol => H+ + NADH + retinal | cytosol | 1.1.1.1, 1.1.1.105 | HSD17B6 or RDH5 or ADHFE1 or SDR16C5 or ADH6 or ADH1A or ADH7 or ADH1B or ADH5 or ADH4 or ADH1C | - Closed in the default model.
MAR06672 | 13-cis-retinal <=> retinal | cytosol | - | - | 9647871
MAR06690 | APE + H+ + H2O <=> PE-LD pool + retinal | cytosol | - | - | -
MAR06691 | A2PE-H2 + H2O <=> APE + H+ + retinal | cytosol | - | - | -
MAR08702 | 9-cis-retinal <=> retinal | cytosol | - | - | -
MAR06634 | NADPH + O2 + retinol => 4-oxoretinol + H+ + H2O + NADP+ | cytosol | 1.14.-.- | CYP26A1 | -
MAR06641 | H+ + NADPH + O2 + retinol => 4-hydroxyvitamin A1 + H2O + NADP+ | cytosol | 1.14.-.- | CYP26B1 | 9581846
MAR06643 | retinol => 9-cis-retinol | cytosol | - | RBP2 or RBP1 | -
MAR06645 | retinol => 13-cis-retinol | cytosol | - | RBP2 or RBP1 | -
MAR08710 | 13-cis-retinal + H+ + NADH <=> 13-cis-retinol + NAD+ | cytosol | 1.1.1.315 | RDH5 | -
MAR08709 | 11-cis-retinal + H+ + NADPH => 11-cis-retinol + NADP+ | cytosol | 1.1.1.105 | HSD17B6 or RDH5 or RDH16 or RLBP1 or DHRS4 or SDR16C5 or DHRS4L2 or RBP3 | - Closed in the default model.
MAR08700 | H+ + NADPH + O2 + retinoate => 4-hydroxyretinoic acid + H2O + NADP+ | cytosol | - | CYP2J2 or CYP2C9 or CYP2C8 | - Closed in the default model.
MAR06637 | H2O + retinyl-ester => 11-cis-retinol + H+ + fatty acid pool | cytosol | 3.1.1.64 | RPE65 | - Closed in the default model.
MAR06642 | H+ + NADPH + O2 + retinol => 4-hydroxyvitamin A1 + H2O + NADP+ | endoplasmic reticulum | 1.14.-.- | CYP26B1 | 9581846
MAR06644 | 9-cis-retinal + H+ + NADH => 9-cis-retinol + NAD+ | cytosol | 1.1.1.105 | HSD17B6 or RDH5 or RDH16 or RLBP1 or DHRS4 or SDR16C5 or DHRS4L2 or RBP3 | - Closed in the default model.
MAR06653 | 9-cis-retinal + H+ + NADPH + O2 => 4-OH-9-cis-retinal + H2O + NADP+ | cytosol | 1.14.14.1 | CYP1A2 | 9647871
MAR06655 | 4-OH-9-cis-retinal + H+ + NADPH + O2 => 4-oxo-9-cis-retinal + 2 H2O + NADP+ | cytosol | 1.14.14.1 | CYP1A2 | -
MAR06659 | 9-cis-retinoate => retinoate | cytosol | - | - | 9647871 Closed in the default model.
MAR06664 | 9-cis-retinoate + NADPH + O2 => 4-oxo-9-cis-retinoate + H+ + H2O + NADP+ | cytosol | 1.14.-.- | CYP26B1 | 12091498, 10823918
MAR06668 | 4-oxo-9-cis-retinoate + UDP-glucuronate <=> 4-oxo-9-cis-retinoyl-beta-glucuronide + UDP | cytosol | 2.4.1.17 | UGT2B10 or UGT2A3 or UGT2B28 or UGT3A1 or UGT2B4 or UGT1A6 or UGT3A2 or UGT2B7 or UGT2A1 or UGT2B15 or UGT2B17 or UGT2B11 or UGT1A5 or UGT1A9 or UGT1A1 or UGT1A8 or UGT1A10 or UGT1A3 or UGT1A7 or UGT1A4 | 8295481
MAR06674 | 13-cis-retinal + H2O + NAD+ => 2 H+ + NADH + retinoate | endoplasmic reticulum | 1.2.1.36 | ALDH1A2 or ALDH1A1 | 10559215 Closed in the default model.
MAR06675 | 13-cis-retinal + H2O + NAD+ => 13-cis-retinoate + 2 H+ + NADH | cytosol | 1.2.1.36 | ALDH1A2 or ALDH1A1 | 10559215, 11007799 Closed in the default model.
MAR06661 | 13-cis-retinoate => retinoate | cytosol | - | GSTM1 | 9647871 Closed in the default model.
MAR06679 | 13-cis-retinoate + UDP-glucuronate => 13-cis-retinoyl-glucuronide + UDP | cytosol | 2.4.1.17 | UGT2B10 or UGT2A3 or UGT2B28 or UGT3A1 or UGT2B4 or UGT1A6 or UGT3A2 or UGT2B7 or UGT2A1 or UGT2B15 or UGT2B17 or UGT2B11 or UGT1A5 or UGT1A9 or UGT1A1 or UGT1A8 or UGT1A10 or UGT1A3 or UGT1A7 or UGT1A4 | 10702251
MAR06687 | 13-cis-retinoate + H+ + NADPH + O2 => 5,8-epoxy-13-cis-retinoate + H2O + NADP+ | cytosol | 1.14.-.- | CYP26B1 | 11221542
MAR06676 | 13-cis-retinal + H2O + NAD+ => 13-cis-retinoate + 2 H+ + NADH | endoplasmic reticulum | 1.2.1.36 | ALDH1A2 or ALDH1A1 | 10559215, 11007799 Closed in the default model.
MAR06662 | 13-cis-retinoate => retinoate | endoplasmic reticulum | - | - | 9647871 Closed in the default model.
MAR06680 | 13-cis-retinoate + UDP-glucuronate => 13-cis-retinoyl-beta-D-glucuronide + UDP | endoplasmic reticulum | 2.4.1.17 | UGT2B10 or UGT2A3 or UGT2B28 or UGT3A1 or UGT2B4 or UGT1A6 or UGT3A2 or UGT2B7 or UGT2A1 or UGT2B15 or UGT2B17 or UGT2B11 or UGT1A5 or UGT1A9 or UGT1A1 or UGT1A8 or UGT1A10 or UGT1A3 or UGT1A7 or UGT1A4 | 10702251
MAR06682 | 13-cis-retinoate + H+ + NADPH + O2 => 4-oxo-13-cis-retinoate + H2O + NADP+ | endoplasmic reticulum | 1.14.-.- | CYP26B1 | 12091498, 10823918
MAR08717 | 13-cis-retinoate + UDP-glucuronate => 13-cis-retinoyl-glucuronide + UDP | endoplasmic reticulum | 2.4.1.17 | UGT1A1 or UGT1A8 or UGT1A10 | - Closed in the default model.
MAR06677 | 13-cis-retinal + H+ + NADPH + O2 => 4-OH-13-cis-retinal + H2O + NADP+ | cytosol | 1.14.-.- | CYP26A1 | 9647871
MAR06678 | 13-cis-retinal + H+ + NADPH + O2 => 4-OH-13-cis-retinal + H2O + NADP+ | endoplasmic reticulum | 1.14.-.- | CYP26A1 | 9647871
MAR06692 | A2PE-H2 + FAD <=> A2PE + FADH2 | cytosol | - | - | -
MAR06693 | A2PE + H2O <=> H+ + N-retinylidene-N-retinylethanolamine + phosphatidate-LD-PE pool | cytosol | - | - | -
MAR08697 | beta-carotene + O2 => 2 retinal | cytosol | 3.1.6.14 | BCO1 | -
MAR08699 | 13-cis-retinal + H2O + NADP+ => 13-cis-retinoate + 2 H+ + NADPH | cytosol | - | - | - Closed in the default model.

Genes: RDH11, DHRS9, RDH8, RDH10, RDH12, DHRS3, HSD17B6, RDH5, ADHFE1, SDR16C5, ADH6, ADH1A, ADH7, ADH1B, ADH5, ADH4, ADH1C, CYP26A1, PNPLA4, LIPE, PNPLA3, LIPG, AADAC, DAGLA, RBP4, CES5A, DAGLB, LIPC, CEL, CES3, CES2, PNLIP, PNPLA2, LIPF, PNLIPRP1, CES1, PNLIPRP3, PNLIPRP2, RPE65, RDH16, RLBP1, DHRS4, DHRS4L2, RBP3, CYP26B1, RBP2, RBP1, ALDH1A2, ALDH1A1, CYP1A2, CYP3A43, CYP2D6, CYP3A5, CYP2C18, CYP2E1, CYP2J2, CYP19A1, CYP1B1, CYP2C9, CYP2C8, CYP1A1, CYP4B1, CYP2U1, CYP3A4, CYP3A7, CYP2C19, CYP2S1, CYP4F11, CYP4Z1, CYP4F12, CYP4X1, CYP4F8, CYP2B6, CYP2F1, CYP2A13, CYP2A7, CYP2A6, GSTM1, UGT2B10, UGT2A3, UGT2B28, UGT3A1, UGT2B4, UGT1A6, UGT3A2, UGT2B7, UGT2A1, UGT2B15, UGT2B17, UGT2B11, UGT1A5, UGT1A9, UGT1A1, UGT1A8, UGT1A10, UGT1A3, UGT1A7, UGT1A4, BCO1